Listeria_monocytogenes_J0161_FSL_R2_499 (opencobra/cobratoolbox): Cell wall biosynthesis
Organism: Listeria monocytogenes J0161
57 reactions and 29 genes.

1. CDP-glycerol polyglycerophosphate glycerophosphotransferase (CDPGLYCGPT)
   N-Acetyl-beta-D-mannosaminyl-1,4-N-acetyl-D- glucosaminyldiphosphoundecaprenol + 45 CDPglycerol <-> 45 H+ + Prenol-45n teichoic acid + 45 CMP  (cytosol)
   Genes: 393130.11.peg.1144

2. D-alanine-polyphosphoribitol ligase (ALAPGPL)
   45 ATP + 45 D-alanine + Prenol-45n teichoic acid -> 45 H2O + 45 AMP + 45 Diphosphate + Prenol-45n teichoic acid-alanine substituted  (cytosol)
   Genes: 393130.11.peg.1022 and 393130.11.peg.1025 and 393130.11.peg.1026 and 393130.11.peg.1024

3. Teichoic acid D-alanine substituted export (TECAAE)
   Prenol-45n teichoic acid-alanine substituted + Peptidoglycan polymer (n-1 subunits) <-> Undecaprenyl phosphate + glycerol teichoic acid (n=45), linked, D-ala substituted  (cytosol)
   Genes: 393130.11.peg.1130 and 393130.11.peg.1129

4. UDP-N-acetylglucosamine:undecaprenylphosphate N-acetylglucosamine -1-phosphate transferase (ACGAMT)
   UDP-N-acetyl-alpha-D-glucosamine(2-) + Undecaprenyl phosphate -> UMP + Undecaprenyl diphospho N-acetyl-glucosamine  (cytosol)
   Genes: 393130.11.peg.1010 or 393130.11.peg.2582

5. Minor teichoic acid synthesis (n=30) (TECA4S)
   H2O + 30 UDPglucose + 30 UDP-N-acetyl-D-galactosamine(2-) <-> 30 UMP + 30 UDP + minor teichoic acid (acetylgalactosamine glucose phosphate, n=30)  (cytosol)

6. phospho-N-acetylmuramoyl-pentapeptide-transferase (gamma-glutamate) (PAPPT2), EC 2.7.8.13
   Undecaprenyl phosphate + UDP-N-acetylmuramoyl-L-alanyl-gamma-D-glutamyl-L-lysyl-D-alanyl-D-alanine -> UMP + Undecaprenyl-diphospho-N-acetylmuramoyl-L-alanyl-gamma-D-glutamyl-L-lysyl-D-alanyl-D-alanine  (cytosol)
   Genes: 393130.11.peg.2088

7. UDP-N-acetylglucosamine-N-acetylmuramyl-(pentapeptide)pyrophosphoryl-undecaprenol N-acetylglucosamine transferase (UAGPT2), EC 2.4.1.227
   UDP-N-acetyl-alpha-D-glucosamine(2-) + Undecaprenyl-diphospho-N-acetylmuramoyl-L-alanyl-gamma-D-glutamyl-L-lysyl-D-alanyl-D-alanine -> H+ + UDP + Undecaprenyl-diphospho-N-acetylmuramoyl-(N-acetylglucosamine)-L-alanyl-gamma-D-glutamyl-L-lysyl-D-alanyl-D-alanine  (cytosol)
   Genes: 393130.11.peg.2086

8. glutamine synthetase (uaaGgla) (GLNSP2), EC 6.3.1.2, 6.3.5.-
   ATP + Ammonium + Undecaprenyl-diphospho-N-acetylmuramoyl-(N-acetylglucosamine)-L-alanyl-gamma-D-glutamyl-L-lysyl-D-alanyl-D-alanine -> H+ + phosphate + ADP + Undecaprenyl-diphospho-N-acetylmuramoyl-(N-acetylglucosamine)-L-alanyl-D-isoglutaminyl-L-lysyl-D-alanyl-D-alanine  (cytosol)
   Genes: 393130.11.peg.1343

9. phospho-N-acetylmuramoyl-pentapeptide-transferase (meso-2,6-diaminopimelate) (PAPPT3), EC 2.7.8.13
   Undecaprenyl phosphate + UDP-N-acetylmuramoyl-L-alanyl-D-glutamyl-meso-2,6-diaminopimeloyl-D-alanyl-D-alanine -> UMP + Undecaprenyl-diphospho-N-acetylmuramoyl-L-alanyl-D-glutamyl-meso-2,6-diaminopimeloyl-D-alanyl-D-alanine  (cytosol)
   Genes: 393130.11.peg.2088

10. UDP-N-acetylglucosamine-N-acetylmuramyl-(pentapeptide)pyrophosphoryl-undecaprenol N-acetylglucosamine transferase (UAGPT3), EC 2.4.1.227
   UDP-N-acetyl-alpha-D-glucosamine(2-) + Undecaprenyl-diphospho-N-acetylmuramoyl-L-alanyl-D-glutamyl-meso-2,6-diaminopimeloyl-D-alanyl-D-alanine -> H+ + UDP + Undecaprenyl-diphospho-N-acetylmuramoyl-(N-acetylglucosamine)-L-ala-D-glu-meso-2,6-diaminopimeloyl-D-ala-D-ala  (cytosol)
   Genes: 393130.11.peg.2086

11. glutamine synthetase (uaagmda) (GLNSP3), EC 6.3.1.2
   ATP + Ammonium + Undecaprenyl-diphospho-N-acetylmuramoyl-(N-acetylglucosamine)-L-ala-D-glu-meso-2,6-diaminopimeloyl-D-ala-D-ala -> H+ + phosphate + ADP + Undecaprenyl-diphospho-N-acetylmuramoyl-(N-acetylglucosamine)-L-alanyl-D-glutaminyl-meso-2,6-diaminopimeloyl-D-alanyl-D-alanine  (cytosol)
   Genes: 393130.11.peg.1343

12. Peptidoglycan subunit synthesis (PEPGLY)
   H+ + Undecaprenyl-diphospho-N-acetylmuramoyl-(N-acetylglucosamine)-L-ala-D-glu-meso-2,6-diaminopimeloyl-D-ala-D-ala + Peptidoglycan polymer (n-1 subunits) -> CO2 + Undecaprenyl diphosphate + Peptidoglycan polymer (n subunits)  (cytosol)
   Genes: 393130.11.peg.1939 or 393130.11.peg.2283

13. undecaprenyl-diphosphatase (UDCPDP)
   H2O + Undecaprenyl diphosphate -> H+ + phosphate + Undecaprenyl phosphate  (cytosol)

14. Teichoic acid glucose substituted export (TECAGE)
   Peptidoglycan polymer (n-1 subunits) + Prenol-45n teichoic acid-glucose substituted <-> Undecaprenyl phosphate + glycerol teichoic acid (n=45), linked, glucose substituted  (cytosol)
   Genes: 393130.11.peg.1130 and 393130.11.peg.1129

15. Teichoic acid unsubstituted export (TECAUE)
   Prenol-45n teichoic acid + Peptidoglycan polymer (n-1 subunits) <-> Undecaprenyl phosphate + glycerol teichoic acid (n=45), linked, unsubstituted  (cytosol)
   Genes: 393130.11.peg.1130 and 393130.11.peg.1129

16. Polyglycerol-phosphate alpha-glucosyltransferase (PGPGT)
   45 UDPglucose + Prenol-45n teichoic acid <-> 45 H+ + 45 UDP + Prenol-45n teichoic acid-glucose substituted  (cytosol)

17. Ethanolamine ammonia-lyase (ETHAAL), EC 4.3.1.7
   Ethanolamine -> acetaldehyde + Ammonium  (cytosol)
   Genes: 393130.11.peg.1217 or 393130.11.peg.1216

18. glucosamine-1-phosphate N-acetyltransferase (G1PACT), EC 2.3.1.157, 2.3.1.4
   Acetyl-CoA + D-Glucosamine 1-phosphate -> H+ + CoA + N-Acetyl-D-glucosamine 1-phosphate  (cytosol)
   Genes: 393130.11.peg.207

19. glutamine synthetase (uaaAgld) (GLNSP1), EC 6.3.1.2
   ATP + Ammonium + Undecaprenyl-diphospho-N-acetylmuramoyl-(N-acetylglucosamine)-L-alanyl-D-glutamyl-L-lysyl-D-alanyl-D-alanine -> H+ + phosphate + ADP + Undecaprenyl-diphospho-N-acetylmuramoyl-(N-acetylglucosamine)-L-alanyl-D-glutaminyl-L-lysyl-D-alanyl-D-alanine  (cytosol)
   Genes: 393130.11.peg.1343

20. Hexadecanoyl(palmitoyl)-glycerol-3-phosphate O-acyltransferase (HDG3PACT)
   fa6coa,Iso-C16:0 CoA Isohexadecanoyl-CoA + Glycerol 3-phosphate <-> CoA + 1-hexadecanoyl-sn-glycerol 3-phosphate  (cytosol)
   Genes: 393130.11.peg.1328 and (393130.11.peg.1856 or 393130.11.peg.1857)

21. isoheptadecanoyl-UDP-glucosyltransferase (monoglucosyl) (IHDUDPMG)
   UDPglucose + 1,2-Diisoheptadecanoyl-sn-glycerol <-> H+ + UDP + Monoglucosyl-1,2 diisoheptadecanoylglycerol  (cytosol)

22. isoheptadecanoyl-UDP-glucosyltransferase (diglucosyl) (IHDUDPG)
   UDPglucose + Monoglucosyl-1,2 diisoheptadecanoylglycerol <-> H+ + UDP + Diglucosyl-1,2 diisoheptadecanoylglycerol  (cytosol)

23. isoheptadecanoyl-lipoteichoic acid synthesis (n=24), linked, unsubstituted (TECA1SI17)
   24 CDPglycerol + Diglucosyl-1,2 diisoheptadecanoylglycerol <-> 24 H+ + 24 CMP + Isoheptadecanoyllipoteichoic acid (n=24), linked, unsubstituted  (cytosol)

24. Isoheptadecanoyl-lipoteichoic acid synthesis n=24 linked glucose substituted (TECA2SI17)
   24 UDPglucose + Isoheptadecanoyllipoteichoic acid (n=24), linked, unsubstituted <-> 24 H+ + 24 UDP + Isoheptadecanoyllipoteichoic acid (n=24), linked, glucose substituted  (cytosol)

25. Isoheptadecanoyl-lipoteichoic acid synthesis n=24 unlinked D-alanine substituted (TECA3SI17)
   24 ATP + 24 D-alanine + Isoheptadecanoyllipoteichoic acid (n=24), linked, unsubstituted -> 24 H2O + 24 AMP + 24 Diphosphate + Isoheptadecanoyllipoteichoic acid (n=24), linked, D-alanine substituted  (cytosol)
   Genes: 393130.11.peg.1022

26. isoheptadecanoyl-lipoteichoic acid synthesis (n=24), linked, N-acetylglucosamine substituted (TECA5SI17)
   24 UDP-N-acetyl-alpha-D-glucosamine(2-) + Isoheptadecanoyllipoteichoic acid (n=24), linked, unsubstituted <-> 24 H+ + 24 UDP + Isoheptadecanoyllipoteichoic acid (n=24), linked, N-acetyl-D-glucosamine  (cytosol)
   Genes: 393130.11.peg.1010 or 393130.11.peg.2582

27. phosphoglucosamine mutase (PGAMT), EC 5.4.2.10
   D-Glucosamine 1-phosphate <-> D-Glucosamine 6-phosphate  (cytosol)
   Genes: 393130.11.peg.2171 or 393130.11.peg.1918

28. Stearoyl-glycerol-3-phosphate O-acyltransferase (SGAT)
   Stearoyl-CoA (n-C18:0CoA) + Glycerol 3-phosphate -> CoA + 1-octadecanoyl-sn-glycerol 3-phosphate  (cytosol)
   Genes: 393130.11.peg.1328 and (393130.11.peg.1856 or 393130.11.peg.1857)

29. Stearoyl-UDP-glucosyltransferase monoglucosyl (SUDPMGT)
   1,2-Diacyl-sn-glycerol (dioctadecanoyl, n-C18:0) + UDPglucose -> H+ + UDP + Monoglucosyl-1,2 distearoylglycerol  (cytosol)

30. Stearoyl-UDP-glucosyltransferase diglucosyl (SUDPDGT)
   UDPglucose + Monoglucosyl-1,2 distearoylglycerol -> H+ + UDP + Diglucosyl-1,2 distearoylglycerol  (cytosol)

31. stearoyl-lipoteichoic acid synthesis (n=24), linked, unsubstituted (TECA1S180)
   24 CDPglycerol + Diglucosyl-1,2 distearoylglycerol <-> 24 H+ + 24 CMP + Stearoyllipoteichoic acid (n=24), linked, unsubstituted  (cytosol)

32. Stearoyl-lipoteichoic acsd synthesis n=24 linked glucose substituted (TECA2S180)
   24 UDPglucose + Stearoyllipoteichoic acid (n=24), linked, unsubstituted <-> 24 H+ + 24 UDP + Stearoyllipoteichoic acid (n=24), linked, glucose substituted  (cytosol)

33. Stearoyl-lipoteichoic acid synthesis n=24 unlinked D-alanine substituted (TECA3S180)
   24 ATP + 24 D-alanine + Stearoyllipoteichoic acid (n=24), linked, unsubstituted -> 24 H2O + 24 AMP + 24 Diphosphate + Stearoyllipoteichoic acid (n=24), linked, D-alanine substituted  (cytosol)
   Genes: 393130.11.peg.1022

34. stearoyl-lipoteichoic acid synthesis (n=24), linked, N-acetylglucosamine substituted (TECA5S180)
   24 UDP-N-acetyl-alpha-D-glucosamine(2-) + Stearoyllipoteichoic acid (n=24), linked, unsubstituted <-> 24 H+ + 24 UDP + Stearoyllipoteichoic acid (n=24), linked, N-acetyl-D-glucosamine  (cytosol)
   Genes: 393130.11.peg.1010 or 393130.11.peg.2582

35. Tetradecanoyl-CoA(myristoyl)-glycerol-3-phosphate O-acyltransferase (TDG3PACT)
   Tetradecanoyl-CoA (n-C14:0CoA) + Glycerol 3-phosphate <-> CoA + 1-tetradecanoyl-sn-glycerol 3-phosphate  (cytosol)
   Genes: 393130.11.peg.1328 and (393130.11.peg.1856 or 393130.11.peg.1857)

36. anteisoheptadecanoyl-lipoteichoic acid synthesis (n=24), linked, unsubstituted (TECA1SAI17)
   Diglucosyl-1,2 dianteisoheptadecanoylglycerol + 24 CDPglycerol <-> 24 H+ + 24 CMP + Anteisoheptadecanoyllipoteichoic acid (n=24), linked, unsubstituted  (cytosol)

37. Anteisoheptadecanoyl-lipoteichoic acid synthesis n=24 linked glucose substituted (TECA2SAI17)
   24 UDPglucose + Anteisoheptadecanoyllipoteichoic acid (n=24), linked, unsubstituted <-> 24 H+ + 24 UDP + Anteisoheptadecanoyllipoteichoic acid (n=24), linked, glucose substituted  (cytosol)

38. Anteisoheptadecanoyl-lipoteichoic acid synthesis n=24 unlinked D-alanine substituted (TECA3SAI17)
   24 ATP + 24 D-alanine + Anteisoheptadecanoyllipoteichoic acid (n=24), linked, unsubstituted -> 24 H2O + 24 AMP + 24 Diphosphate + Anteisoheptadecanoyllipoteichoic acid (n=24), linked, D-alanine substituted  (cytosol)
   Genes: 393130.11.peg.1022

39. anteisoheptadecanoyl-lipoteichoic acid synthesis (n=24), linked, N-acetylglucosamine substituted (TECA5SAI17)
   24 UDP-N-acetyl-alpha-D-glucosamine(2-) + Anteisoheptadecanoyllipoteichoic acid (n=24), linked, unsubstituted <-> 24 H+ + 24 UDP + Anteisoheptadecanoyllipoteichoic acid (n=24), linked, N-acetyl-D-glucosamine  (cytosol)
   Genes: 393130.11.peg.1010 or 393130.11.peg.2582

40. Myristoyl-lipoteichoic acid synthesis n=24 unlinked D-alanine substituted (TECA3S140)
   24 ATP + 24 D-alanine + Myristoyllipoteichoic acid (n=24), linked, unsubstituted -> 24 H2O + 24 AMP + 24 Diphosphate + Myristoyllipoteichoic acid (n=24), linked, D-alanine substituted  (cytosol)
   Genes: 393130.11.peg.1022

41. Palmitoyl-lipoteichoic acid synthesis n=24 unlinked D-alanine substituted (TECA3S160)
   24 ATP + 24 D-alanine + Palmitoyllipoteichoic acid (n=24), linked, unsubstituted -> 24 H2O + 24 AMP + 24 Diphosphate + Palmitoyllipoteichoic acid (n=24), linked, D-alanine substituted  (cytosol)
   Genes: 393130.11.peg.1022

42. Anteisopentadecanoyl-lipoteichoic acid synthesis n=24 unlinked D-alanine substituted (TECA3SAI15)
   24 ATP + 24 D-alanine + Anteisopentadecanoyllipoteichoic acid (n=24), linked, unsubstituted -> 24 H2O + 24 AMP + 24 Diphosphate + Anteisopentadecanoyllipoteichoic acid (n=24), linked, D-alanine substituted  (cytosol)
   Genes: 393130.11.peg.1022

43. Isotetradecanoyl-lipoteichoic acid synthesis n=24 unlinked D-alanine substituted (TECA3SI14)
   24 ATP + 24 D-alanine + Isotetradecanoyllipoteichoic acid (n=24), linked, unsubstituted -> 24 H2O + 24 AMP + 24 Diphosphate + Isotetradecanoyllipoteichoic acid (n=24), linked, D-alanine substituted  (cytosol)
   Genes: 393130.11.peg.1022

44. Isopentadecanoyl-lipoteichoic acid synthesis n=24 unlinked D-alanine substituted (TECA3SI15)
   24 ATP + 24 D-alanine + Isopentadecanoyllipoteichoic acid (n=24), linked, unsubstituted -> 24 H2O + 24 AMP + 24 Diphosphate + Isopentadecanoyllipoteichoic acid (n=24), linked, D-alanine substituted  (cytosol)
   Genes: 393130.11.peg.1022

45. Isohexadecanoyl-lipoteichoic acid synthesis n=24 unlinked D-alanine substituted (TECA3SI16)
   24 ATP + 24 D-alanine + Isohexadecanoyllipoteichoic acid (n=24), linked, unsubstituted -> 24 H2O + 24 AMP + 24 Diphosphate + Isohexadecanoyllipoteichoic acid (n=24), linked, D-alanine substituted  (cytosol)
   Genes: 393130.11.peg.1022

46. myristoyl-lipoteichoic acid synthesis (n=24), linked, N-acetylglucosamine substituted (TECA5S140)
   24 UDP-N-acetyl-alpha-D-glucosamine(2-) + Myristoyllipoteichoic acid (n=24), linked, unsubstituted <-> 24 H+ + 24 UDP + Myristoyllipoteichoic acid (n=24), linked, N-acetyl-D-glucosamine  (cytosol)
   Genes: 393130.11.peg.1010 or 393130.11.peg.2582

47. palmitoyl-lipoteichoic acid synthesis (n=24), linked, N-acetylglucosamine substituted (TECA5S160)
   24 UDP-N-acetyl-alpha-D-glucosamine(2-) + Palmitoyllipoteichoic acid (n=24), linked, unsubstituted <-> 24 H+ + 24 UDP + Palmitoyllipoteichoic acid (n=24), linked, N-acetyl-D-glucosamine  (cytosol)
   Genes: 393130.11.peg.1010 or 393130.11.peg.2582

48. anteisopentadecanoyl-lipoteichoic acid synthesis (n=24), linked, N-acetylglucosamine substituted (TECA5SAI15)
   24 UDP-N-acetyl-alpha-D-glucosamine(2-) + Anteisopentadecanoyllipoteichoic acid (n=24), linked, unsubstituted <-> 24 H+ + 24 UDP + Anteisopentadecanoyllipoteichoic acid (n=24), linked, N-acetyl-D-glucosamine  (cytosol)
   Genes: 393130.11.peg.1010 or 393130.11.peg.2582

49. isotetradecanoyl-lipoteichoic acid synthesis (n=24), linked, N-acetylglucosamine substituted (TECA5SI14)
   24 UDP-N-acetyl-alpha-D-glucosamine(2-) + Isotetradecanoyllipoteichoic acid (n=24), linked, unsubstituted <-> 24 H+ + 24 UDP + Isotetradecanoyllipoteichoic acid (n=24), linked, N-acetyl-D-glucosamine  (cytosol)
   Genes: 393130.11.peg.1010 or 393130.11.peg.2582

50. isopentadecanoyl-lipoteichoic acid synthesis (n=24), linked, N-acetylglucosamine substituted (TECA5SI15)
   24 UDP-N-acetyl-alpha-D-glucosamine(2-) + Isopentadecanoyllipoteichoic acid (n=24), linked, unsubstituted <-> 24 H+ + 24 UDP + Isopentadecanoyllipoteichoic acid (n=24), linked, N-acetyl-D-glucosamine  (cytosol)
   Genes: 393130.11.peg.1010 or 393130.11.peg.2582

51. isohexadecanoyl-lipoteichoic acid synthesis (n=24), linked, N-acetylglucosamine substituted (TECA5SI16)
   24 UDP-N-acetyl-alpha-D-glucosamine(2-) + Isohexadecanoyllipoteichoic acid (n=24), linked, unsubstituted <-> 24 H+ + 24 UDP + Isohexadecanoyllipoteichoic acid (n=24), linked, N-acetyl-D-glucosamine  (cytosol)
   Genes: 393130.11.peg.1010 or 393130.11.peg.2582

52. UDP-N-acetylenolpyruvoylglucosamine reductase (UAPGR), EC 1.3.1.98
   H+ + NADPH + UDP-N-acetyl-3-O-(1-carboxyvinyl)-D-glucosamine -> NADP+ + UDP-N-acetylmuramate  (cytosol)
   Genes: 393130.11.peg.1465 or 393130.11.peg.752

53. UDP-N-acetylmuramoyl-L-alanine synthetase (UAMAS), EC 6.3.2.8
   ATP + L-alanine + UDP-N-acetylmuramate -> H+ + phosphate + ADP + UDP-N-acetylmuramoyl-L-alanine  (cytosol)
   Genes: 393130.11.peg.1652

54. UDP-N-acetylmuramoyl-L-alanyl-D-glutamate synthetase (UAMAGS), EC 6.3.2.9
   ATP + D-Glutamate + UDP-N-acetylmuramoyl-L-alanine -> H+ + phosphate + ADP + UDP-N-acetylmuramoyl-L-alanyl-D-glutamate  (cytosol)
   Genes: 393130.11.peg.2087

55. UDP-N-acetylmuramoyl-L-alanyl-D-glutamyl-meso-2,6-diaminopimelate synthetase (UAAGDS), EC 6.3.2.13
   ATP + meso-2,6-Diaminoheptanedioate + UDP-N-acetylmuramoyl-L-alanyl-D-glutamate -> H+ + phosphate + ADP + UDP-N-acetylmuramoyl-L-alanyl-D-gamma-glutamyl-meso-2,6-diaminopimelate  (cytosol)
   Genes: 393130.11.peg.2089

56. UDP-N-acetylmuramoyl-L-alanyl-D-glutamyl-meso-2,6-diaminopimeloyl-D-alanyl-D-alanine synthetase (UGMDDS), EC 6.3.2.10
   ATP + D-Alanyl-D-alanine + UDP-N-acetylmuramoyl-L-alanyl-D-gamma-glutamyl-meso-2,6-diaminopimelate -> H+ + phosphate + ADP + UDP-N-acetylmuramoyl-L-alanyl-D-glutamyl-meso-2,6-diaminopimeloyl-D-alanyl-D-alanine  (cytosol)
   Genes: 393130.11.peg.906

57. URFGTT, EC 2.1.1.163, 2.1.1.201
   S-Adenosyl-L-methionine + 2-Octaprenyl-6-methoxy-1,4-benzoquinone -> H+ + S-Adenosyl-L-homocysteine + 2-Octaprenyl-3-methyl-6-methoxy-1,4-benzoquinone  (cytosol)
   Genes: 393130.11.peg.1353